A KEGG organism pathway
Organism: Paraburkholderia sp. DD10 (Prokaryotes > Bacteria > Betaproteobacteria > Paraburkholderia)
The steps and any description are KEGG's general ones. This genome's genes are matched to them by orthology.
Only part of this genome's gene assignments is listed here.

[Reactions]
Iminoaspartate => Quinolinate. Quinolinate + 2 H2O + Orthophosphate <=> Iminoaspartate + Glycerone phosphate (R04292, EC 2.5.1.72). Catalysed by quinolinate synthase: nadA (ACOCG7_26915).
Nicotinate D-ribonucleotide <=> Nicotinate. Nicotinate D-ribonucleotide + Diphosphate + ADP + Orthophosphate <=> Nicotinate + 5-Phospho-alpha-D-ribose 1-diphosphate + ATP + H2O + H+ (R01724, EC 6.3.4.21). Catalysed by nicotinate phosphoribosyltransferase: pncB (ACOCG7_25865).
Nicotinate D-ribonucleotide => Nicotinate D-ribonucleoside. Nicotinate D-ribonucleotide + H2O <=> Nicotinate D-ribonucleoside + Orthophosphate (R03346, EC 3.1.3.5). Catalysed by 5'/3'-nucleotidase: surE (ACOCG7_19635).
Nicotinamide D-ribonucleotide => Nicotinamide-beta-riboside. Nicotinamide D-ribonucleotide + H2O <=> Nicotinamide-beta-riboside + Orthophosphate (R02323, EC 3.1.3.5). Catalysed by 5'/3'-nucleotidase: surE.

The pathway described above: Nicotinate and nicotinamide metabolism - Paraburkholderia sp. DD10
KEGG pathway padd00760
Class: Metabolism > Metabolism of cofactors and vitamins
